agita_genomic (mishakula-group/Dechloromonas_agitata_GSM): ubiquinol-7 biosynthesis (prokaryotic)
Organism: an organism or community that the file does not name
6 reactions and 1 gene.

1. S-adenosyl-L-methionine:3-(all-trans-octaprenyl)benzene-1,2-diol 2-O-methyltransferase (OHPHM), EC 2.1.1.222
   S-Adenosyl-L-methionine-c0 + 2-Octaprenyl-6-hydroxyphenol-c0 <-> H+-c0 + S-Adenosyl-homocysteine-c0 + 2-Octaprenyl-6-methoxyphenol-c0  (cytosol)
   Genes: NZ_KI912532_1_3338645_3339340
   KEGG R04988; MetaNetX MNXR102170

2. S-adenosyl-L-methionine:2-nonaprenyl-3-methyl-5-hydroxy-6-methoxy-1,4-benzoquinone 3-O-methyltransferase (rxn05003_c0), EC 2.1.1.64
   S-Adenosyl-L-methionine-c0 + 3-Demethylubiquinone-9 <-> S-Adenosyl-homocysteine-c0 + Ubiquinone-9  (cytosol)
   Genes: NZ_KI912532_1_3338645_3339340
   KEGG R07235; MetaNetX MNXR110921

3. 5-demethylubiquinone-8 methyltransferase (DMQMT), EC 2.1.1.64
   S-Adenosyl-L-methionine-c0 + 2-Octaprenyl-3-methyl-5-hydroxy-6-methoxy-1,4-benzoquinol-c0 <-> H+-c0 + S-Adenosyl-homocysteine-c0 + Ubiquinol-8-c0  (cytosol)
   Genes: NZ_KI912532_1_3338645_3339340
   MetaNetX MNXR97527

4. 3-demethylubiquinone-9 3-o-methyltransferase (rxn11946_c0), EC 2.1.1.64
   S-Adenosyl-L-methionine-c0 + 2-Octaprenyl-3-methyl-5-hydroxy-6-methoxy-1,4-benzoquinone <-> H+-c0 + S-Adenosyl-homocysteine-c0 + Ubiquinone-8-c0  (cytosol)
   Genes: NZ_KI912532_1_3338645_3339340
   KEGG R05614; MetaNetX MNXR109714

5. S-adenosyl-L-methionine:3-polyprenylcatechol 1-O-methyltransferase (rxn14029_c0), EC 2.1.1.222
   S-Adenosyl-L-methionine-c0 + 3-Polyprenylcatechol <-> H+-c0 + S-Adenosyl-homocysteine-c0 + 2-Polyprenyl-6-methoxyphenol  (cytosol)
   Genes: NZ_KI912532_1_3338645_3339340

6. R08781 (rxn15785_c0), EC 2.1.1.64
   S-Adenosyl-L-methionine-c0 + 2-Polyprenyl-3-methyl-5-hydroxy-6-methoxy-1,4-benzoquinone <-> H+-c0 + S-Adenosyl-homocysteine-c0 + Q  (cytosol)
   Genes: NZ_KI912532_1_3338645_3339340